Path2Models BMID000000141619: Biotin metabolism
Organism: Amycolicicoccus subflavus (strain DSM 45089 / DQS3-9A1)
10 reactions and 14 genes.
The model assigns no subsystems; reactions are grouped by the KEGG pathway of their KEGG reaction, so a group may be only a fragment of its pathway. Arrows are two-way because the pipeline did not curate directions.

reaction | equation | compartment | EC | gene rule | PMID
MNXR48741_i: Biotinyl-5'-AMP:apo-[carboxylase] ligase (AMP-forming) | H(+) + AMP + Holo-[carboxylase] ⇌ biotinyl-5'-AMP + Apo-[carboxylase] | intracellular | 6.3.4.10, 6.3.4.11, 6.3.4.15, 6.3.4.9 | AS9A_3831 | -
MNXR934_i: biotin:CoA ligase (AMP-forming) | H(+) + ATP + biotin ⇌ diphosphate(3-) + biotinyl-5'-AMP | intracellular | 6.2.1.11, 6.3.4.10, 6.3.4.11, 6.3.4.15, 6.3.4.9 | AS9A_3831 | -
MNXR1141_i: 6-Carboxyhyxanoate:CoA ligase (AMP-forming) | diphosphate(3-) + AMP + pimeloyl-CoA(5-) ⇌ CoA + pimelate(2-) + ATP | intracellular | 6.2.1.14 | MetaCyc_GH9R_1411_MONOMER | -
MNXR59220_i: dethiobiotin:sulfur sulfurtransferase | 2 H(+) + dethiobiotin(1-) + 2 S-adenosyl-L-methionine + 2 e(-) + a sulfur acceptor ⇌ biotin + 2 5'-deoxyadenosine + 2 L-methionine zwitterion | intracellular | 2.8.1.6 | AS9A_1388 | -
MNXR1455_i: 7,8-Diaminononanoate:carbon-dioxide cyclo-ligase | 3 H(+) + dethiobiotin(1-) + ADP + phosphate ⇌ 7,8-diaminononanoate cation + CO(2) + ATP | intracellular | 6.3.3.3 | AS9A_1387 or MetaCyc_GH9R_1412_MONOMER | -
MNXR733_i: 6-Carboxyhexanoyl-CoA:L-alanine C-carboxyhexanoyltransferase (decarboxylating) | H(+) + L-alanine zwitterion + pimeloyl-CoA(5-) ⇌ 8-amino-7-oxononanoic acid zwitterion + CoA + CO(2) | intracellular | 2.3.1.47 | AS9A_1386 or MetaCyc_GH9R_1411_MONOMER | -
MNXR700_i: S-Adenosyl-L-methionine:8-amino-7-oxononanoate aminotransferase | 8-amino-7-oxononanoic acid zwitterion + S-adenosyl-L-methionine ⇌ 7,8-diaminononanoate cation + S-adenosyl-4-methylthio-2-oxobutanoate | intracellular | 2.6.1.62 | AS9A_1385 or MetaCyc_GH9R_1410_MONOMER | -
MNXR61376_i: RXN-11484.c | 8-amino-7-oxononanoic acid zwitterion + CO(2) + holo-[acyl-carrier protein] ⇌ Pimelyl-[acyl-carrier protein] + L-alanine zwitterion | intracellular | 2.3.1.47 | AS9A_1386 | -
MNXR61368_i: 3-hydroxyglutaryl-[acp]-methyl-ester:NADP+ oxidoreductase | H(+) + NADPH + 3-Ketoglutaryl-[acp] methyl ester ⇌ NADP(+) + 3-Hydroxyglutaryl-[acp] methyl ester | intracellular | 1.1.1.100 | AS9A_0775 or AS9A_0946 or AS9A_1015 or AS9A_1723 or AS9A_2421 or AS9A_4112 | -
MNXR61372_i: 3-hydroxypimeloyl-[acp]-methyl-ester:NADP+ oxidoreductase | H(+) + NADPH + 3-Ketopimeloyl-[acp] methyl ester ⇌ NADP(+) + 3-Hydroxypimeloyl-[acp] methyl ester | intracellular | 1.1.1.100 | AS9A_0775 or AS9A_0946 or AS9A_1015 or AS9A_1723 or AS9A_2421 or AS9A_4112 | -